# Degradation of aromatic compounds - Sphingorhabdus lutea
KEGG pathway sphl01220
Organism: Sphingorhabdus lutea (Prokaryotes > Bacteria > Alphaproteobacteria > Sphingorhabdus)
Projected from a reference pathway through KEGG orthologs, so not all of it need apply to this organism.
Class: Pathway map

## Reactions
2-Hydroxy-2,4-pentadienoate => 4-Hydroxy-2-oxopentanoate. 2-Hydroxy-2,4-pentadienoate + H2O <=> 4-Hydroxy-2-oxopentanoate (R02601, EC 4.2.1.80). Catalysed by 2-keto-4-pentenoate hydratase: LPB140_10500.
trans-Cinnamate => cis-3-(3-Carboxyethenyl)-3,5-cyclohexadiene-1,2-diol. trans-Cinnamate + Oxygen + NADH + H+ <=> cis-3-(3-Carboxyethenyl)-3,5-cyclohexadiene-1,2-diol + NAD+ (R06783, EC 1.14.12.19). Catalysed by 3-phenylpropionate/trans-cinnamate dioxygenase ferredoxin reductase component: LPB140_05875.
2-Hydroxycyclohexane-1-carbonyl-CoA => 2-Oxocyclohexane-1-carbonyl-CoA. 2-Hydroxycyclohexane-1-carbonyl-CoA + NAD+ <=> 2-Oxocyclohexane-1-carbonyl-CoA + NADH + H+ (R05582, EC 1.1.1.-). Catalysed by 2-hydroxycyclohexanecarboxyl-CoA dehydrogenase: LPB140_01000.
epsilon-Caprolactone => 6-Hydroxyhexanoic acid. epsilon-Caprolactone + H2O <=> 6-Hydroxyhexanoic acid (R03751, EC 3.1.1.17). Catalysed by gluconolactonase: LPB140_02625, LPB140_03445.
Phenylpropanoate => cis-3-(Carboxy-ethyl)-3,5-cyclo-hexadiene-1,2-diol. Phenylpropanoate + Oxygen + NADH + H+ <=> cis-3-(Carboxy-ethyl)-3,5-cyclo-hexadiene-1,2-diol + NAD+ (R06782, EC 1.14.12.19). Catalysed by 3-phenylpropionate/trans-cinnamate dioxygenase ferredoxin reductase component: LPB140_05875.
1-Hydroxymethylnaphthalene => 1-Naphthaldehyde. 1-Hydroxymethylnaphthalene + NAD+ <=> 1-Naphthaldehyde + NADH + H+ (R06917, EC 1.1.1.1). Catalysed by S-(hydroxymethyl)glutathione dehydrogenase / alcohol dehydrogenase: LPB140_04890, LPB140_05400.
(2-Naphthyl)methanol => 2-Naphthaldehyde. (2-Naphthyl)methanol + NAD+ <=> 2-Naphthaldehyde + NADH + H+ (R06927, EC 1.1.1.1). Catalysed by S-(hydroxymethyl)glutathione dehydrogenase / alcohol dehydrogenase: LPB140_04890, LPB140_05400.
